One subsystem of Limosilactobacillus_mucosae_MAG_01__testmultiplegenomes.RAST.fbamodel (TheMEMOLab/SalmonMicrobialGenomeAtlas_SMGA), a genome-scale metabolic model of Limosilactobacillus mucosae: 6 reactions and 3 genes.
The model file names no subsystems; reactions are grouped by the subsystem or pathway that their identifiers have in BiGG, VMH, KEGG or MetaCyc, so a group may be only a fragment of its pathway.

- ATP + D-Glucose <-> ADP + H+ + D-glucose-6-phosphate in the cytosol_0. ATP:D-glucose 6-phosphotransferase (EC 2.7.1.1, 2.7.1.2), encoded by Limosilactobacillus_mucosae_MAG_01__testmultiplegenomes.RAST.CDS.650.
- H2O + Inositol 3-phosphate -> Phosphate + L-Inositol in the cytosol_0. 1D myo Inositol 3 phosphate phosphohydrolase (EC 3.1.3.25), encoded by Limosilactobacillus_mucosae_MAG_01__testmultiplegenomes.RAST.CDS.302.
- TTP + Glucose-1-phosphate -> PPi + dTDPglucose in the cytosol_0. dTTP:alpha-D-glucose-1-phosphate thymidylyltransferase (EC 2.7.7.24), encoded by unknown gene.
- dTDPglucose -> H2O + dTDP-4-oxo-6-deoxy-D-glucose in the cytosol_0. dTDPglucose 4,6-hydro-lyase (EC 4.2.1.46), encoded by Limosilactobacillus_mucosae_MAG_01__testmultiplegenomes.RAST.CDS.360.
- dTDP-4-oxo-6-deoxy-D-glucose -> dTDP-4-oxo-L-rhamnose in the cytosol_0. dTDP-4-dehydro-6-deoxy-D-glucose 3,5-epimerase (EC 5.1.3.13), encoded by unknown gene.
- H+ + NADPH + dTDP-4-oxo-L-rhamnose -> dTDP-rhamnose + NADP in the cytosol_0. dTDP-6-deoxy-L-mannose:NADP+ 4-oxidoreductase (EC 1.1.1.133), encoded by unknown gene.

Genes: Limosilactobacillus_mucosae_MAG_01__testmultiplegenomes.RAST.CDS.650, Limosilactobacillus_mucosae_MAG_01__testmultiplegenomes.RAST.CDS.360, Limosilactobacillus_mucosae_MAG_01__testmultiplegenomes.RAST.CDS.302

Subsystem: Streptomycin biosynthesis